One subsystem of SRR9205629.asm1 (Gibbons-Lab/2021_microbiome_course_data), a genome-scale metabolic model of an organism or community that the file does not name: 16 reactions and 24 genes.
The model file names no subsystems; reactions are grouped by the subsystem or pathway that their identifiers have in BiGG, VMH, KEGG or MetaCyc, so a group may be only a fragment of its pathway.

- 3-Sulfino-L-alanine + 2-Oxoglutarate + H+ <-> 3-Sulfinopyruvate + L-Glutamate in the cytosol. 3-sulfino-alanine transaminase (irreversible) (EC 2.6.1.1), encoded by k141_68_189 or k141_6_43. MetaNetX MNXR94980.
- Cys Gly + H2O -> L-Cysteine + Glycine in the cytosol. Alanyl aminopeptidase (cys-gly) (EC 3.4.11.1, 3.4.11.2, 3.4.11.23, 3.4.13.-, 3.4.13.18), encoded by k141_17_66 or k141_23_218 or k141_68_123 or k141_68_9 or (k141_10_26 and k141_80_25). Rhea 28783, 28784; KEGG R00899; MetaNetX MNXR95828.
- L-Cysteine + H2O -> Hydrogen sulfide + Ammonium + Pyruvate in the cytosol. Cysteine Desulfhydrase (EC 4.4.1.1, 4.4.1.28, 4.4.1.8), encoded by k141_60_122 or k141_72_80 or k141_79_120. Rhea 24931, 24932; KEGG R00782; MetaNetX MNXR96994.
- O-Acetyl-L-serine + Hydrogen sulfide -> Acetate + L-Cysteine + H+ in the cytosol. Cysteine synthase (EC 2.5.1.47, 2.5.1.65), encoded by k141_11_80 or k141_15_39 or k141_79_120. Rhea 14829, 14830; KEGG R00897; MetaNetX MNXR97007.
- 2-Oxoglutarate + L-Cysteine -> L-Glutamate + Mercaptopyruvate in the cytosol. Cysteine transaminase (EC 2.6.1.1, 2.6.1.3), encoded by k141_68_189 or k141_6_43. Rhea 17441, 17442; KEGG R00895, R00896; MetaNetX MNXR96990.
- O-Acetyl-L-serine + Hydrogen sulfide -> Acetate + L-Cysteine + H+ in the cytosol. Cysteine synthase (EC 2.5.1.47, 2.5.1.65), encoded by k141_15_39. Rhea 14829, 14830; KEGG R00897; MetaNetX MNXR97007.
- 3-Sulfino-L-alanine + 2-Oxoglutarate + H+ -> 3-Sulfinopyruvate + L-Glutamate in the cytosol. ASPA2, encoded by k141_6_43.
- ATP + GTP + H2O + Sulfate -> Adenosine 5'-phosphosulfate + GDP + Phosphate + Diphosphate in the cytosol. Sulfate adenyltransferase (EC 2.7.7.4), encoded by k141_68_257 and k141_68_258. MetaNetX MNXR104241.
- Adenosine 5'-phosphosulfate + ATP -> ADP + H+ + 3'-Phosphoadenylyl sulfate in the cytosol. Adenylyl-sulfate kinase (EC 2.7.1.25), encoded by k141_68_256 or k141_68_258 or (k141_68_257 and k141_68_258). Rhea 24152, 24153; KEGG R00509; MetaNetX MNXR95159.
- 3'-Phosphoadenylyl sulfate + Reduced thioredoxin -> 2 H+ + Adenosine 3',5'-bisphosphate + Sulfite + Oxidized thioredoxin in the cytosol. Phosphoadenylyl-sulfate reductase (thioredoxin) (EC 1.8.4.8), encoded by k141_65_45 or k141_68_36 or k141_72_16. KEGG R02021; MetaNetX MNXR102376.
- H2O + Adenosine 3',5'-bisphosphate -> AMP + Phosphate in the cytosol. 3',5'-bisphosphate nucleotidase (EC 3.1.3.7, 3.1.3.97), encoded by k141_68_254. Rhea 10040, 10041; KEGG R00188; MetaNetX MNXR96321.
- 5 H+ + 3 Nicotinamide adenine dinucleotide phosphate - reduced + Sulfite -> 3 H2O + Hydrogen sulfide + 3 Nicotinamide adenine dinucleotide phosphate in the cytosol. Sulfite reductase (NADPH2) (EC 1.8.1.2), encoded by k141_14_34 or k141_15_19. Rhea 13801, 13802; KEGG R00858; MetaNetX MNXR104650.
- Acetyl-CoA + L-Serine <-> O-Acetyl-L-serine + Coenzyme A in the cytosol. Serine O-acetyltransferase (EC 2.3.1.30), encoded by k141_26_11. Rhea 24560, 24561; KEGG R00586; MetaNetX MNXR104275.
- O-Acetyl-L-serine + Reduced thioredoxin + Thiosulfate -> Acetate + L-Cysteine + H+ + Sulfite + Oxidized thioredoxin in the cytosol. Cysteine synthase  Thiosulfate (EC 2.5.1.47, 2.5.1.49, 4.2.99.8), encoded by k141_15_39 or k141_79_120. KEGG R04859; MetaNetX MNXR95636.
- O-Acetyl-L-serine + Thiosulfate -> Acetate + S-Sulfo-L-cysteine in the cytosol. O-acetyl-L-serine sulfhydrylase (EC 2.5.1.47), encoded by k141_15_39 or k141_23_299. Rhea 30891, 30892; KEGG R03132; MetaNetX MNXR95415.
- 2 Reduced glutathione + S-Sulfo-L-cysteine -> L-Cysteine + Oxidized glutathione + H+ + Sulfite in the cytosol. S-sulfo-L-cysteine sulfite lyase, no gene assigned. MetaNetX MNXR104299.

Subsystem: Cysteine Metabolism